Glycosylphosphatidylinositol (GPI)-anchor biosynthesis in Plasmodium falciparum 3D7
Subsystem of iPfal19 (maureencarey/paradigm), a genome-scale metabolic model of Plasmodium falciparum 3D7. It holds 4 reactions and 2 genes.
The model file names no subsystems; reactions are grouped by the subsystem or pathway that their identifiers have in BiGG, VMH, KEGG or MetaCyc, so a group may be only a fragment of its pathway.

1. Phosphatidylinositol N-acetylglucosaminyltransferase (PIACGT)
   phosphatidylinositol + UDP N acetyl D glucosamine -> N-Acetyl-D-glucosaminylphosphatidylinositol + H + UDP  (c)
   MetaNetX MNXR102820

2. N-Acetylglucosaminylphosphatidylinositol deacetylase (ACGPID), EC 3.5.1.89
   N-Acetyl-D-glucosaminylphosphatidylinositol + H2O -> Acetate + D-glucosaminylphosphatidylinositol  (c)
   Genes: PIGL
   KEGG R03482; MetaNetX MNXR95257

3. Glucosaminylphosphatidyl inositol acetyltransferase (GPIAT)
   D-glucosaminylphosphatidylinositol + Palmitoyl CoA n C160CoA -> Coenzyme_A + Glucosaminyl-acylphosphatidylinositol  (c)
   Genes: GWT1
   MetaNetX MNXR100415

4. GPIMTer_L (GPIMT)
   0.1 Dolichyl phosphate D-mannose + Glucosaminyl-acylphosphatidylinositol -> 0.1 Dolichol_phosphate + H + Mannosyl-glucosaminyl-acylphosphatidylinositiol  (c)
   MetaNetX MNXR143149

Genes: PIGL, GWT1